Vitamin B6 metabolism in Escherichia coli 4 1 47FAA
Subsystem of AGORA2 Escherichia coli 4 1 47FAA, a genome-scale metabolic model of Escherichia coli 4 1 47FAA, version 2.01. It holds 14 reactions and 14 genes.

reaction | equation | compartment | EC | gene rule | PMID
Erythrose 4-phosphate dehydrogenase | D-Erythrose 4-phosphate + Water + Nicotinamide adenine dinucleotide <-> 4-Phospho-D-erythronate + 2 proton + Nicotinamide adenine dinucleotide - reduced | cytosol | 1.2.1.72 | 1127356.4.4079.peg or 1127356.4.4080.peg | -
Erythronate 4-phosphate (4per) dehydrogenase | 4-Phospho-D-erythronate + Nicotinamide adenine dinucleotide <-> proton + Nicotinamide adenine dinucleotide - reduced + 2-Oxo-3-hydroxy-4-phosphobutanoate | cytosol | 1.1.1.290 | 1127356.4.3820_3.peg | -
O-Phospho-4-hydroxy-L-threonine:2-oxoglutarate aminotransferase | L-glutamate + 2-Oxo-3-hydroxy-4-phosphobutanoate <-> 2-Oxoglutarate + O-Phospho-4-hydroxy-L-threonine | cytosol | 2.6.1.52 | 1127356.4.1869.peg | -
4-Hydroxy-L-threonine synthase | Water + O-Phospho-4-hydroxy-L-threonine -> 4-Hydroxy-L-threonine + hydrogenphosphate | cytosol | 4.2.3.1 | HMPREF0986_02670 | -
NAD-dependent threonine 4-phosphate dehydrogenase | Nicotinamide adenine dinucleotide + O-Phospho-4-hydroxy-L-threonine <-> 2-Amino-3-oxo-4-phosphonooxybutyrate + proton + Nicotinamide adenine dinucleotide - reduced | cytosol | 1.1.1.262 | 1127356.4.2842_6.peg | -
4-hydroxythreonine-4-phosphate dehydrogenase | 2-Amino-3-oxo-4-phosphonooxybutyrate + proton -> 3-Amino-2-oxopropyl phosphate + Carbon dioxide | cytosol | 1.1.1.262 | - | -
pyridoxine 5-phosphate synthase | 3-Amino-2-oxopropyl phosphate + 1-deoxy-D-xylulose 5-phosphate -> 2 Water + proton + Pyridoxine 5-phosphate + hydrogenphosphate | cytosol | 2.6.99.2 | 1127356.4.3232.peg | -
Pyridoxine 5-Phosphate Oxidase | O2 + Pyridoxine 5-phosphate -> Hydrogen peroxide + Pyridoxal 5-phosphate | cytosol | 1.4.3.5 | 1127356.4.2506.peg | -
Pyridoxal 5-Phosphate Phosphatase | Water + Pyridoxal 5-phosphate -> hydrogenphosphate + Pyridoxal | cytosol | 3.1.3.74 | 1127356.4.573_16.peg | -
Pyridoxal Kinase | ATP + Pyridoxal -> ADP + proton + Pyridoxal 5-phosphate | cytosol | 2.7.1.35 | 1127356.4.2504_11.peg or 1127356.4.3069_11.peg | -
pyridoxine 5-phosphate oxidase (anaerboic | Nicotinamide adenine dinucleotide + Pyridoxine 5-phosphate -> proton + Nicotinamide adenine dinucleotide - reduced + Pyridoxal 5-phosphate | cytosol | 1.4.3.5 | - | -
Pyridoxamine Kinase | ATP + Pyridoxamine -> ADP + proton + Pyridoxamine 5-phosphate | cytosol | 2.7.1.35 | HMPREF0986_02398 or HMPREF0986_02945 | -
Pyridoxamine 5-Phosphate Oxidase | Water + O2 + Pyridoxamine 5-phosphate -> Hydrogen peroxide + Ammonium + Pyridoxal 5-phosphate | cytosol | 1.4.3.5 | HMPREF0986_02400 | -
Pyridoxine Kinase | ATP + Pyridoxine -> ADP + proton + Pyridoxine 5-phosphate | cytosol | 2.7.1.35 | HMPREF0986_02945 or HMPREF0986_02398 | -